BO (cumbof/muODE): pyrimidine ribonucleosides salvage II
Organism: an organism or community that the file does not name
5 reactions and 1 gene.

1. Cytidine aminohydrolase (rxn01368_c0), EC 3.5.4.5
   H+ + H2O + Cytidine → NH3 + Uridine  (cytosol)

2. Uridine ribohydrolase (rxn00797_c0), EC 3.2.2.3
   H2O + Uridine ⇌ Uracil + D-Ribose  (cytosol)
   Genes: CP012938_1_4723

3. Uridine ribohydrolase (rxn15118_c0), EC 3.2.2.3
   H2O + Uridine ⇌ Uracil + beta-D-Ribofuranose  (cytosol)
   Genes: CP012938_1_4723

4. Deoxycytidine aminohydrolase (rxn01800_c0), EC 3.5.4.5
   H+ + H2O + Deoxycytidine → NH3 + Deoxyuridine  (cytosol)

5. 5'-deoxy-5-fluorocytidine aminohydrolase (rxn11749_c0), EC 3.5.4.5
   H+ + H2O + 5'-Deoxy-5-fluorocytidine → NH3 + Doxifluridine  (cytosol)